glucosinolate biosynthesis from hexahomomethionine in an organism or community that the file does not name
Subsystem of filtered-Reactions.tbl (DriesClose/Validation-PaRMMoSaHN), a genome-scale metabolic model of an organism or community that the file does not name. It holds 7 reactions and 3 genes.

1. L-Cysteine hydrogen-sulfide-lyase (deaminating; pyruvate-forming) (rxn00566_c0), EC 4.4.1.1, 4.2.1.15
   H2O + L-Cysteine → H+ + Pyruvate + NH3 + H2S  (cytosol)
   Genes: EABAIN_00305 or EABAIN_04230 or EABAIN_10765
   KEGG R00782; MetaNetX MNXR96994

2. L-Cystine L-Cysteine-lyase (deaminating) (rxn01735_c0), EC 4.4.1.1, 4.2.1.15
   H2O + L-Cystine ⇌ Pyruvate + NH3 + Thiocysteine  (cytosol)
   Genes: EABAIN_00305 or EABAIN_04230 or EABAIN_10765
   KEGG R02408; MetaNetX MNXR96943

3. Cystathionine L-homocysteine-lyase (deaminating) (rxn00950_c0), EC 4.4.1.13, 4.4.1.6, 4.4.1.8
   H2O + Cystathionine → Pyruvate + NH3 + Homocysteine  (cytosol)
   Genes: EABAIN_00305 or EABAIN_04230

4. Selenocystathionine L-homocysteine-lyase (deaminating) (rxn03379_c0), EC 4.4.1.13, 4.4.1.6, 4.4.1.8
   H2O + Selenocystathionine → Pyruvate + NH3 + Selenohomocysteine  (cytosol)
   Genes: EABAIN_00305 or EABAIN_04230
   KEGG R04941; MetaNetX MNXR104316

5. S-Alkyl-L-cysteine alkylthiol-lyase (deaminating) (rxn06282_c0), EC 4.4.1.13, 4.4.1.6, 4.4.1.8
   H2O + H+ + S-Alkyl-L-cysteine → Pyruvate + NH3 + Alkyl thiol  (cytosol)
   Genes: EABAIN_00305 or EABAIN_04230
   KEGG R02953; MetaNetX MNXR107849

6. RS-CH2-CH(NH3+)COO- thiol-lyase (deaminating) (rxn06404_c0), EC 4.4.1.13, 4.4.1.6, 4.4.1.8
   H2O + H+ + S-Aryl-L-cysteine → Pyruvate + NH3 + RSH  (cytosol)
   Genes: EABAIN_00305 or EABAIN_04230
   KEGG R03528; MetaNetX MNXR108231

7. L-cystathionine L-homocysteine-lyase (deaminating; pyruvate-forming) (rxn15166_c0), EC 4.4.1.13, 4.4.1.6, 4.4.1.8
   H2O + (2R)-2-azaniumyl-4-{[(2R)-2-azaniumyl-2-carboxylatoethyl]sulfanyl}butanoate → Pyruvate + NH3 + Homocysteine  (cytosol)
   Genes: EABAIN_00305 or EABAIN_04230